One subsystem of iCHO_K1_published (KontoravdiLab/Bilevel-strain-design), a genome-scale metabolic model of an organism or community that the file does not name: 3 reactions.

reaction | equation | compartment | EC | gene rule | PMID
Previtamin D3 formation | cholesta-5,7-dien-3beta-ol <-> Previtamin D3; (6Z)-(3S)-9,10-seco-5(10),6,8-cholestatrien-3-ol | cytosol | - | - | -
Vitamin D3 formation | Previtamin D3; (6Z)-(3S)-9,10-seco-5(10),6,8-cholestatrien-3-ol <-> Calciol; (+)-Vitamin D3 | cytosol | - | - | -
RE2240 | Calcidiol; 25-Hydroxyvitamin D3 + H+ + NADPH(-4) + O2 -> (24R)-24,25-dihydroxycalciol + H2O + NADP(-3) | cytosol | 1.14.13.126 | - | -

Subsystem: VITAMIN D METABOLISM